# Cardiolipin Biosynthesis CL(18:2(9Z,12Z)/20:5(5Z,8Z,11Z,14Z,17Z)/18:1(9Z)/16:0) (SMP0218356)

Organism: Homo sapiens
Category: Metabolic

## Description
Cardiolipin (CL) is an important component of the inner mitochondrial membrane where it constitutes about 20% of the total lipid composition. It is essential for the optimal function of numerous enzymes that are involved in mitochondrial energy metabolism (Wikipedia). Cardiolipin biosynthesis occurs mainly in the mitochondria, but there also exists an alternative synthesis route for CDP-diacylglycerol that takes place in the endoplasmic reticulum. This second route may supplement this pathway. All membrane-localized enzymes are coloured dark green in the image. First, dihydroxyacetone phosphate (or glycerone phosphate) from glycolysis is used by the cytosolic enzyme glycerol-3-phosphate dehydrogenase [NAD(+)] to synthesize sn-glycerol 3-phosphate. Second, the mitochondrial outer membrane enzyme glycerol-3-phosphate acyltransferase esterifies an acyl-group to the sn-1 position of sn-glycerol 3-phosphate to form 1-acyl-sn-glycerol 3-phosphate (lysophosphatidic acid or LPA). Third, the enzyme 1-acyl-sn-glycerol-3-phosphate acyltransferase converts LPA into phosphatidic acid (PA or 1,2-diacyl-sn-glycerol 3-phosphate) by esterifying an acyl-group to the sn-2 position of the glycerol backbone. PA is then transferred to the inner mitochondrial membrane to continue cardiolipin synthesis. Fourth, magnesium-dependent phosphatidate cytidylyltransferase catalyzes the conversion of PA into CDP-diacylglycerol. Fifth, CDP-diacylglycerol--glycerol-3-phosphate 3-phosphatidyltransferase synthesizes phosphatidylglycerophosphate (PGP). Sixth, phosphatidylglycerophosphatase and protein-tyrosine phosphatase dephosphorylates PGP to form phosphatidylglycerol (PG). Last, cardiolipin synthase catalyzes the synthesis of cardiolipin by transferring a phosphatidyl group from a second CDP-diacylglycerol to PG. It requires a divalent metal cation cofactor.

## References
PMID 16678169, PMID 21173190, PMID 22409430, PMID 18238778, PMID 16460752, PMID 24549054, PMID 7772607, PMID 14702039, PMID 17974005